Pentose phosphate pathway in Bifidobacterium stellenboschense
Subsystem of 762211.0 (lanl/friendlyNets), a genome-scale metabolic model of Bifidobacterium stellenboschense. It holds 11 reactions and 15 genes.
The model file names no subsystems; reactions are grouped by the subsystem or pathway that their identifiers have in BiGG, VMH, KEGG or MetaCyc, so a group may be only a fragment of its pathway.

reaction | equation | compartment | EC | gene rule | PMID
rxn00772_c0: ATP:D-ribose 5-phosphotransferase | ATP + D-Ribose => ADP + H+ + ribose-5-phosphate | cytosol | 2.7.1.15 | KFI95407.1 or KFI92091.1 | -
rxn00777_c0: D-ribose-5-phosphate aldose-ketose-isomerase | ribose-5-phosphate <=> D-Ribulose5-phosphate | cytosol | 5.3.1.6 | KFI98681.1 | -
rxn01116_c0: D-Ribulose-5-phosphate 3-epimerase | D-Ribulose5-phosphate <=> D-Xylulose5-phosphate | cytosol | 5.1.3.1 | KFI97463.1 | -
rxn01187_c0: D-Xylulose 5-phosphate D-glyceraldehyde-3-phosphate-lyase (adding phosphate; acetyl-phosphate-forming) | Phosphate + D-Xylulose5-phosphate => H2O + Glyceraldehyde3-phosphate + Acetylphosphate | cytosol | 4.1.2.22, 4.1.2.9 | KFJ01033.1 | -
rxn01333_c0: sedoheptulose-7-phosphate:D-glyceraldehyde-3-phosphate glyceronetransferase | Sedoheptulose7-phosphate + Glyceraldehyde3-phosphate <=> D-fructose-6-phosphate + D-Erythrose4-phosphate | cytosol | 2.2.1.2 | KFJ01206.1 | -
rxn01200_c0: Sedoheptulose-7-phosphate:D-glyceraldehyde-3-phosphate glycolaldehyde transferase | Glyceraldehyde3-phosphate + Sedoheptulose7-phosphate <=> ribose-5-phosphate + D-Xylulose5-phosphate | cytosol | 2.2.1.1 | KFJ01207.1 | -
rxn00770_c0: ATP:D-ribose-5-phosphate diphosphotransferase | ATP + ribose-5-phosphate <=> AMP + H+ + PRPP | cytosol | 2.7.6.1 | KFJ01036.1 or KFI96933.1 | -
rxn01476_c0: 6-Phospho-D-glucono-1,5-lactone lactonohydrolase | 6-phospho-D-glucono-1-5-lactone + H2O => H+ + 6-Phospho-D-gluconate | cytosol | 3.1.1.31 | KFI95421.1 | -
rxn01115_c0: 6-Phospho-D-gluconate:NADP+ 2-oxidoreductase (decarboxylating) | NADP + 6-Phospho-D-gluconate => NADPH + CO2 + D-Ribulose5-phosphate | cytosol | 1.1.1.351, 1.1.1.44 | KFI92008.1 or KFJ01399.1 or KFI95422.1 | -
rxn01987_c0: Deoxyribokinase | deoxyribose-5-phosphate + ADP + H+ <=> Thyminose + ATP | cytosol | 2.7.1.15 | KFI95407.1 or KFI92091.1 | -
rxn01275_c0: ATP:D-Gluconate 6-phosphotransferase | GLCN + ATP => ADP + H+ + 6-Phospho-D-gluconate | cytosol | 2.7.1.12 | KFI95423.1 or KFJ01401.1 | -